model_Tgondii_diamond (BioSystemsUM/merlinv4_paper): Valine, leucine and isoleucine degradation
Organism: Toxoplasma gondii ME49
19 reactions and 19 genes.

1. (S)-3-Hydroxy-3-methylglutaryl-CoA <=> 3-Methylglutaconyl-CoA + H2O, EC 4.2.1.18
   (S)-3-Hydroxy-3-methylglutaryl-CoA <=> H2O + 3-Methylglutaconyl-CoA  (inside)
   Genes: TGME49_202140

2. ATP + 3-Methylcrotonyl-CoA + HCO3- <=> ADP + Orthophosphate + 3-Methylglutaconyl-CoA, EC 6.4.1.4
   3-Methylcrotonyl-CoA + ATP + HCO3- <=> ADP + 3-Methylglutaconyl-CoA + Orthophosphate  (inside)
   Genes: TGME49_269680 and TGME49_284190

3. 3-Methylbutanoyl-CoA + FAD <=> 3-Methylcrotonyl-CoA + FADH2, EC 1.3.8.4, 1.3.8.7
   FAD + 3-Methylbutanoyl-CoA <=> 3-Methylcrotonyl-CoA + FADH2  (inside)
   Genes: TGME49_205430

4. 3-Hydroxyisovaleryl-CoA <=> 3-Methylcrotonyl-CoA + H2O, EC 4.2.1.17
   3-Hydroxyisovaleryl-CoA <=> H2O + 3-Methylcrotonyl-CoA  (inside)
   Genes: TGME49_317705 or TGME49_242390

5. (S)-Methylmalonate semialdehyde + NAD+ + H2O <=> Methylmalonate + NADH + H+, EC 1.2.1.3
   H2O + NAD+ + (S)-Methylmalonate semialdehyde <=> H+ + NADH + Methylmalonate  (inside)
   Genes: TGME49_264000 or TGME49_288450

6. L-Valine + 2-Oxoglutarate <=> 3-Methyl-2-oxobutanoic acid + L-Glutamate, EC 2.6.1.42, 2.6.1.6
   2-Oxoglutarate + L-Valine <=> L-Glutamate + 3-Methyl-2-oxobutanoic acid  (inside)
   Genes: TGME49_297850

7. L-Leucine + 2-Oxoglutarate <=> 4-Methyl-2-oxopentanoate + L-Glutamate, EC 2.6.1.42, 2.6.1.67, 2.6.1.6
   L-Leucine + 2-Oxoglutarate <=> L-Glutamate + 4-Methyl-2-oxopentanoate  (inside)
   Genes: TGME49_297850

8. L-Isoleucine + 2-Oxoglutarate <=> (S)-3-Methyl-2-oxopentanoic acid + L-Glutamate, EC 2.6.1.42
   L-Isoleucine + 2-Oxoglutarate <=> L-Glutamate + (S)-3-Methyl-2-oxopentanoic acid  (inside)
   Genes: TGME49_297850

9. (S)-3-Methyl-2-oxopentanoic acid + Thiamin diphosphate <=> 2-Methyl-1-hydroxybutyl-ThPP + CO2, EC 1.2.4.4
   Thiamin diphosphate + (S)-3-Methyl-2-oxopentanoic acid <=> 2-Methyl-1-hydroxybutyl-ThPP + CO2  (inside)
   Genes: TGME49_292100 or TGME49_239490 or TGME49_314400

10. 4-Methyl-2-oxopentanoate + Thiamin diphosphate <=> 3-Methyl-1-hydroxybutyl-ThPP + CO2, EC 1.2.4.4
   Thiamin diphosphate + 4-Methyl-2-oxopentanoate <=> 3-Methyl-1-hydroxybutyl-ThPP + CO2  (inside)
   Genes: TGME49_314400 and TGME49_239490

11. 3-Methyl-2-oxobutanoic acid + Thiamin diphosphate <=> 2-Methyl-1-hydroxypropyl-ThPP + CO2, EC 1.2.4.4
   Thiamin diphosphate + 3-Methyl-2-oxobutanoic acid <=> 2-Methyl-1-hydroxypropyl-ThPP + CO2  (inside)
   Genes: TGME49_292100 or TGME49_239490 or TGME49_314400

12. (2S,3S)-3-Hydroxy-2-methylbutanoyl-CoA <=> 2-Methylbut-2-enoyl-CoA + H2O, EC 4.2.1.17
   (2S,3S)-3-Hydroxy-2-methylbutanoyl-CoA <=> H2O + 2-Methylbut-2-enoyl-CoA  (inside)
   Genes: TGME49_317705 or TGME49_242390

13. 2-Methyl-3-oxopropanoate + CoA + NAD+ <=> Propanoyl-CoA + CO2 + NADH + H+, EC 1.2.1.27
   2-Methyl-3-oxopropanoate + NAD+ + CoA <=> H+ + Propanoyl-CoA + NADH + CO2  (inside)
   Genes: TGME49_311370

14. Propanoyl-CoA + Acetyl-CoA <=> CoA + 2-Methylacetoacetyl-CoA, EC 2.3.1.9, 2.3.1.16
   Propanoyl-CoA + Acetyl-CoA <=> 2-Methylacetoacetyl-CoA + CoA  (inside)
   Genes: TGME49_301120 or TGME49_273740 or TGME49_273740

15. 2-Methylprop-2-enoyl-CoA + H2O <=> (S)-3-Hydroxyisobutyryl-CoA, EC 4.2.1.17
   H2O + 2-Methylprop-2-enoyl-CoA <=> (S)-3-Hydroxyisobutyryl-CoA  (inside)
   Genes: TGME49_242390 or TGME49_317705

16. (S)-3-Hydroxyisobutyryl-CoA + H2O <=> CoA + (S)-3-Hydroxyisobutyrate, EC 3.1.2.4
   (S)-3-Hydroxyisobutyryl-CoA + H2O <=> (S)-3-Hydroxyisobutyrate + CoA  (inside)
   Genes: TGME49_294190 or TGME49_224090

17. (S)-3-Hydroxy-3-methylglutaryl-CoA <=> Acetyl-CoA + Acetoacetate, EC 4.1.3.4
   (S)-3-Hydroxy-3-methylglutaryl-CoA <=> Acetoacetate + Acetyl-CoA  (inside)
   Genes: TGME49_204460

18. 2 Acetyl-CoA <=> CoA + Acetoacetyl-CoA, EC 2.3.1.9, 2.3.1.16
   2 Acetyl-CoA <=> Acetoacetyl-CoA + CoA  (inside)
   Genes: TGME49_273740 or TGME49_301120

19. ATP + Acetoacetate + CoA <=> AMP + Diphosphate + Acetoacetyl-CoA, EC 6.2.1.16
   Acetoacetate + ATP + CoA <=> Diphosphate + AMP + Acetoacetyl-CoA  (inside)
   Genes: TGME49_219230

Genes: TGME49_202140, TGME49_205430, TGME49_219230, TGME49_264000, TGME49_288450, TGME49_297850, TGME49_317705, TGME49_242390, TGME49_294190, TGME49_224090, TGME49_311370, TGME49_292100, TGME49_239490, TGME49_314400, TGME49_269680, TGME49_284190, TGME49_301120, TGME49_273740, TGME49_204460